AGORA2 Streptococcus agalactiae FSL S3 222: Nucleotide sugar metabolism
Organism: Streptococcus agalactiae FSL S3 222
4 reactions and 9 genes.

reaction | equation | compartment | EC | gene rule | PMID
DDOGE: CDP-3,6-dideoxy-D-glucose 2-epimerase | CDP-3,6-dideoxy-D-glucose <-> CDP-3,6-dideoxy-D-mannose | cytosol | - | WP_000717641.1 or SAG0020_RS0103815 | -
G1PTT: Glucose-1-Phosphate Thymidylyltransferase | dTTP + D-Glucose 1-phosphate + H+ -> dTDP-glucose(2-) + Diphosphate | cytosol | 2.7.7.24 | SAG0020_RS0102755 or rfbA | -
TDPGDH: DTDPglucose 4, 6-Dehydratase | dTDP-glucose(2-) -> dTDP-4-dehydro-6-deoxy-alpha-D-glucose(2-) + H2O | cytosol | 4.2.1.46 | WP_000134275.1 or SAG0020_RS0106845 or SAG0020_RS0102745 | -
R5PPT: ATP:D-ribose-5-phosphate 1-phosphotransferase | ATP + alpha-D-Ribose 5-phosphate <-> ADP + H+ + D-Ribose 1,5-bisphosphate | cytosol | - | SAG0020_RS0101620 or QOR44_RS05390 | -